AGORA2 Staphylococcus aureus M1036: Pyruvate metabolism
Organism: Staphylococcus aureus M1036
22 reactions and 26 genes.

1. aldehyde dehydrogenase (aminoacetaldehyde, nad[c]), EC 1.2.1.3
   Aminoacetaldehyde + H2O + NAD+ <=> Glycine + 2 H+ + NADH  (cytosol)
   Genes: U59_RS12935 or U59_RS12050

2. acetoin dehydrogenase, EC 1.1.1.5
   (R)-Acetoin + NAD+ => Diacetyl + H+ + NADH  (cytosol)
   Genes: U59_RS16425

3. 2-Oxogluterate synthase, EC 1.2.4.2, 1.8.1.4, 2.3.1.61
   CO2 + NADH + Succinyl-CoA => 2-Oxoglutarate + CoA + NAD+  (cytosol)
   Genes: U59_RS09070 or U59_RS09065

4. alcohol dehydrogenase (glycerol), EC 1.1.1.1
   D-Glyceraldehyde + H+ + NADH <=> Glycerol + NAD+  (cytosol)
   Genes: U59_RS05285 or U59_RS16535

5. Dihydroxyacetone phosphotransferase, EC 2.7.1.121
   glycerone + Phosphoenolpyruvate => Dihydroxyacetone phosphate + Pyruvate  (cytosol)
   Genes: U59_RS05510 or U59_RS05510 or U59_RS05505 or U59_RS05500

6. D-Lactate Dehydrogenase, EC 1.1.1.28
   D-lactate + NAD+ <=> H+ + NADH + Pyruvate  (cytosol)
   Genes: U59_RS15080 or U59_RS14900

7. pyruvate formate lyase, EC 2.3.1.54
   CoA + Pyruvate => Acetyl-CoA + Formate  (cytosol)
   Genes: U59_RS16915 or U59_RS16920

8. acetaldehyde dehydrogenase (acetylating), EC 1.2.1.10
   Acetaldehyde + CoA + NAD+ <=> Acetyl-CoA + H+ + NADH  (cytosol)
   Genes: U59_RS16535

9. Acetyl-CoA:carbon-dioxide ligase (ADP-forming), EC 6.4.1.2
   Acetyl-CoA + Carboxybiotin-carboxyl-carrier protein => Holocarboxylase (biotin covalent bound to Lys residue of apoC) + Malonyl-CoA  (cytosol)
   Genes: U59_RS10775 and U59_RS10780

10. phosphotransacetylase, EC 2.3.1.8
   Acetyl-CoA + phosphate <=> Acetyl phosphate + CoA  (cytosol)
   Genes: U59_RS05200

11. acetate kinase, EC 2.7.2.1
   Acetate + ATP <=> Acetyl phosphate + ADP  (cytosol)
   Genes: U59_RS10830

12. acylphosphatase (2), EC 3.6.1.7
   Acetyl phosphate + H2O => Acetate + H+ + phosphate  (cytosol)
   Genes: U59_RS09025

13. pyruvate oxidase, EC 1.2.2.2
   H2O + Pyruvate + Ubiquinone-8 => Acetate + CO2 + Ubiquinol-8  (cytosol)
   Genes: U59_RS14980 or U59_RS14980

14. pyruvate decarboxylase, EC 4.1.1.1
   H+ + Pyruvate => Acetaldehyde + CO2  (cytosol)
   Genes: U59_RS16730

15. Hydroxyacylglutathione Hydrolase, EC 3.1.2.6
   H2O + (R)-S-lactoylglutathionate(1-) => Reduced glutathione + H+ + D-lactate  (cytosol)
   Genes: U59_RS10020

16. D-Lactate dehydrogenase irreversible, EC 1.1.2.4, 1.1.2.5
   2 Ferricytochrome c + D-lactate => 2 Ferrocytochrome C + 2 H+ + Pyruvate  (cytosol)
   Genes: U59_RS15080 or U59_RS14900

17. D-lactate dehydrogenase, EC 1.1.2.4
   D-lactate + Ubiquinone-8 => Pyruvate + Ubiquinol-8  (cytosol)
   Genes: U59_RS15080 or U59_RS14900

18. Lactaldehyde Dehydrogenase, EC 1.2.1.22
   H2O + (S)-lactaldehyde + NAD+ => 2 H+ + L-lactate + NADH  (cytosol)
   Genes: U59_RS16630

19. L-Lactate dehydrogenase, irreversible
   2 Ferricytochrome c + L-lactate => 2 Ferrocytochrome C + 2 H+ + Pyruvate  (cytosol)
   Genes: U59_RS15295 or U59_RS16990

20. L-Lactate dehydrogenase (ubiquinone), EC 1.1.2.3
   L-lactate + Ubiquinone-8 => Pyruvate + Ubiquinol-8  (cytosol)
   Genes: U59_RS16990 or U59_RS15295

21. L-Lactate dehydrogenase (menaquinone), EC 1.1.2.3
   L-lactate + Menaquinone 8 => Menaquinol 8 + Pyruvate  (cytosol)
   Genes: U59_RS16990 or U59_RS15295

22. Malic Enzyme (NADP), EC 1.1.1.40
   L-malate + NADP+ => CO2 + NADPH + Pyruvate  (cytosol)
   Genes: U59_RS10785